SRR9220488.asm1 (Gibbons-Lab/2021_microbiome_course_data): Arginine and proline metabolism
Organism: an organism or community that the file does not name
59 reactions and 67 genes.
The model file names no subsystems; reactions are grouped by the subsystem or pathway that their identifiers have in BiGG, VMH, KEGG or MetaCyc, so a group may be only a fragment of its pathway.

reaction | equation | compartment | EC | gene rule | PMID
Acetylornithine deacetylase | N2-Acetyl-L-ornithine + H2O => Acetate + Ornithine | cytosol | 3.5.1.14, 3.5.1.16 | k141_410_11 or k141_604_11 | -
Ornithine carbamoyltransferase | Carbamoyl phosphate + Ornithine <=> L-Citrulline + H+ + Phosphate | cytosol | 2.1.3.3 | k141_267_115 | -
Argininosuccinate synthase | L-Aspartate + ATP + L-Citrulline => AMP + N(omega)-(L-Arginino)succinate + H+ + Diphosphate | cytosol | 6.3.4.5 | k141_277_7 or k141_378_91 or k141_604_8 | -
Argininosuccinate lyase | N(omega)-(L-Arginino)succinate <=> L-Arginine + Fumarate | cytosol | 4.3.2.1 | k141_320_4 or k141_378_91 or k141_604_8 | -
Arginine decarboxylase | L-Arginine + H+ => Agmatine + CO2 | cytosol | 4.1.1.19 | k141_409_26 or k141_695_30 or k141_754_10 | -
Agmatinase | Agmatine + H2O => Putrescine + Urea | cytosol | 3.5.3.11 | k141_695_32 | -
Putrescine Transaminase | 2-Oxoglutarate + Putrescine => 4-Aminobutanal + L-Glutamate | cytosol | 2.6.1.29, 2.6.1.82 | k141_378_187 or k141_86_9 | -
Aminobutyraldehyde dehydrogenase | 4-Aminobutanal + H2O + NAD+ => 4-Aminobutanoate + 2 H+ + NADH | cytosol | 1.2.1.-, 1.2.1.19, 1.2.1.3 | k141_241_59 or k141_410_37 or k141_633_5 or k141_640_36 or k141_644_18 or k141_699_25 | -
4-aminobutyrate transaminase | 4-Aminobutanoate + 2-Oxoglutarate => L-Glutamate + Succinic semialdehyde | cytosol | 2.6.1.19 | k141_410_35 or k141_554_150 or k141_86_9 | -
N-acetylglutamate synthase | Acetyl-CoA + L-Glutamate => N-Acetyl-L-glutamate + CoA + H+ | cytosol | 2.3.1.1 | k141_640_40 or k141_86_157 | -
Acetylglutamate kinase | N-Acetyl-L-glutamate + ATP => N-Acetyl-L-glutamyl 5-phosphate + ADP | cytosol | 2.7.2.8 | k141_604_9 or k141_754_9 | -
N-acetyl-g-glutamyl-phosphate reductase | N-Acetyl-L-glutamate 5-semialdehyde + NADP+ + Phosphate <=> N-Acetyl-L-glutamyl 5-phosphate + H+ + NADPH | cytosol | 1.2.1.38 | k141_277_6 or k141_604_10 | -
Acetylornithine transaminase | N2-Acetyl-L-ornithine + 2-Oxoglutarate <=> N-Acetyl-L-glutamate 5-semialdehyde + L-Glutamate | cytosol | 2.6.1.11 | k141_230_22 or k141_264_8 or k141_277_5 or k141_378_187 or k141_410_35 or k141_554_150 or k141_86_9 | -
N-acetylornithine deacetylase | N-Acetyl-L-glutamate 5-semialdehyde + H2O => Acetate + L-Glutamate 5-semialdehyde | cytosol | - | k141_604_11 | -
Ornithine transaminase | 2-Oxoglutarate + Ornithine <=> L-Glutamate 5-semialdehyde + L-Glutamate | cytosol | 2.6.1.13 | k141_230_22 or k141_264_8 or k141_554_150 | -
Glutamate 5-kinase | ATP + L-Glutamate => ADP + L-Glutamate 5-phosphate | cytosol | 2.7.2.11 | k141_241_100 or k141_241_99 or k141_80_3 | -
Glutamate-5-semialdehyde dehydrogenase | L-Glutamate 5-phosphate + H+ + NADPH => L-Glutamate 5-semialdehyde + NADP+ + Phosphate | cytosol | 1.2.1.41 | k141_241_99 | -
Glutamate 5 semialdehyde dehydrogenase | L-Glutamate 5-phosphate + H+ + NADH => L-Glutamate 5-semialdehyde + NAD+ + Phosphate | cytosol | 1.2.1.41 | k141_241_99 | -
2-keto-4-methylthiobutyrate transamination | 2-keto-4-methylthiobutyrate + L-Glutamate => 2-Oxoglutarate + L-Methionine | cytosol | 2.6.1.5, 2.6.1.57 | k141_409_85 | -
L erythro 4 Hydroxyglutamate2 oxoglutarate aminotransferase | 2-Oxoglutarate + L erythro 4 Hydroxyglutamate => 4 Hydroxy 2 oxoglutarate + L-Glutamate | cytosol | 2.6.1.23 | k141_218_31 or k141_374_4 or k141_381_93 or k141_393_5 or k141_409_85 or k141_535_2 | -
Succinylornithine transaminase | 2-Oxoglutarate + N2-Succinyl-L-ornithine => L-Glutamate + N2-Succinyl-L-glutamate 5-semialdehyde | cytosol | 2.6.1.81 | k141_230_22 or k141_554_150 | -
Succinylglutamic semialdehyde dehydrogenase | H2O + NAD+ + N2-Succinyl-L-glutamate 5-semialdehyde => 2 H+ + NADH + N2-Succinyl-L-glutamate | cytosol | 1.2.1.71 | k141_554_152 | -
Succinylglutamate desuccinylase | H2O + N2-Succinyl-L-glutamate => L-Glutamate + Succinate | cytosol | 3.5.1.96 | k141_554_154 | -
Succinate-semialdehyde dehydrogenase (NAD) | H2O + NAD+ + Succinic semialdehyde => 2 H+ + NADH + Succinate | cytosol | 1.2.1.16, 1.2.1.24 | k141_378_135 or k141_381_161 or k141_615_36 or k141_86_8 | -
Succinate-semialdehyde dehydrogenase (NADP) | H2O + NADP+ + Succinic semialdehyde => 2 H+ + NADPH + Succinate | cytosol | 1.2.1.16, 1.2.1.79 | k141_381_161 or k141_423_2 or k141_615_36 or k141_699_25 or k141_86_8 | -
Spermidine synthase | S-Adenosylmethioninamine + Putrescine => 5-Methylthioadenosine + H+ + Spermidine | cytosol | 2.5.1.16 | k141_120_20 | -
Methylthioadenosine nucleosidase | 5-Methylthioadenosine + H2O => 5-Methylthio-D-ribose + Adenine | cytosol | 3.2.2.16, 3.2.2.9 | k141_507_20 or k141_532_9 | -
5-methylthioribose kinase | 5-Methylthio-D-ribose + ATP => 5-Methylthio-5-deoxy-D-ribose 1-phosphate + ADP + H+ | cytosol | 2.7.1.100 | - | -
5-methylthioribose-1-phosphate isomerase | 5-Methylthio-5-deoxy-D-ribose 1-phosphate <=> 5-Methylthio-5-deoxy-D-ribulose 1-phosphate | cytosol | 5.3.1.23 | - | -
5-Methylthio-5-deoxy-D-ribulose 1-phosphate dehydratase | 5-Methylthio-5-deoxy-D-ribulose 1-phosphate => 2,3-diketo-5-methylthio-1-phosphopentane + H2O | cytosol | 4.2.1.109 | - | -
Glutathionylspermidine synthetase | ATP + Reduced glutathione + Spermidine => ADP + Glutathionylspermidine + H+ + Phosphate | cytosol | 6.3.1.8, 6.3.1.9 | k141_378_269 | -
Glutathionylspermidine amidase | Glutathionylspermidine + H2O => Reduced glutathione + Spermidine | cytosol | 3.5.1.-, 3.5.1.78 | k141_378_269 | -
Arginine racemase | L-Arginine <=> D-Arginine | cytosol | - | k141_409_86 | -
L Arginine pyruvate transaminase | L-Arginine + Pyruvate <=> 2-Oxoarginine + L-Alanine | cytosol | 2.6.1.84 | k141_374_4 | -
Oxoarginine decarboxylase | 2-Oxoarginine + H+ => CO2 + 4-Guanidinobutanal | cytosol | 4.1.1.75 | - | -
4 Guanidinobutanoate | 4-Guanidinobutanal + H2O + NAD+ => 4 Guanidinobutanoate + 2 H+ + NADH | cytosol | 1.2.1.54 | k141_410_37 | -
4-Guanidinobutanoate amidinohydrolase | 4 Guanidinobutanoate + H2O => 4-Aminobutanoate + Urea | cytosol | 3.5.3.7 | k141_695_32 | -
Arginine succinyltransferase | L-Arginine + Succinyl-CoA => CoA + H+ + N2-Succinyl-L-arginine | cytosol | 2.3.1.109 | k141_554_151 | -
Succinylarginine dihydrolase | 2 H2O + 2 H+ + N2-Succinyl-L-arginine => CO2 + 2 Ammonium + N2-Succinyl-L-ornithine | cytosol | 3.5.3.23 | k141_554_153 | -
Ornithine carbamoyltransferase  catabolic | L-Citrulline + H+ + Phosphate => Carbamoyl phosphate + Ornithine | cytosol | - | k141_267_115 | -
Ornithine Decarboxylase | H+ + Ornithine => CO2 + Putrescine | cytosol | 4.1.1.17 | k141_591_8 or k141_695_3 | -
Ornithine cyclodeaminase | Ornithine <=> Ammonium + L-Proline | cytosol | 4.3.1.12 | - | -
Proline dehydrogenase | FAD + L-Proline => 1-Pyrroline-5-carboxylate + FADH2 + H+ | cytosol | 1.5.-.-, 1.5.99.8 | k141_423_2 or k141_78_29 | -
1-pyrroline-5-carboxylate dehydrogenase | 1-Pyrroline-5-carboxylate + 2 H2O + NAD+ => L-Glutamate + H+ + NADH | cytosol | 1.2.1.88, 1.5.1.12 | k141_423_2 or k141_78_29 | -
Pyrroline-5-carboxylate reductase | 1-Pyrroline-5-carboxylate + 2 H+ + NADPH => NADP+ + L-Proline | cytosol | 1.5.1.2 | k141_277_4 or k141_552_7 | -
Proline dehydrogenase (q8) | L-Proline + Ubiquinone-8 => 1-Pyrroline-5-carboxylate + H+ + Ubiquinol-8 | cytosol | - | k141_78_29 | -
Pyrroline-5-carboxylate reductase(nadh) | 1-Pyrroline-5-carboxylate + 2 H+ + NADH => NAD+ + L-Proline | cytosol | 1.5.1.2, 1.5.99.8 | k141_277_4 or k141_552_7 | -
PROR | L-Proline <=> D-Proline + H+ | cytosol | - | - | -
Adenosylmethionine decarboxylase | S-Adenosyl-L-methionine + H+ => S-Adenosylmethioninamine + CO2 | cytosol | 4.1.1.50 | k141_120_21 | -
Aminopeptidase (pro-gly) | H2O + L-Prolinylglycine => Glycine + L-Proline | cytosol | - | k141_241_105 or k141_267_121 or k141_393_1 or k141_406_248 | -
Arginine decarboxylase | L-Arginine + H+ => Agmatine + CO2 | periplasm | 4.1.1.19 | k141_695_30 | -
Carbamoyl-phosphate synthase (glutamine-hydrolysing) | 2 ATP + L-Glutamine + H2O + Bicarbonate => 2 ADP + Carbamoyl phosphate + L-Glutamate + 2 H+ + Phosphate | cytosol | 6.3.5.5 | k141_107_6 or k141_120_104 or k141_120_105 or (k141_107_6 and k141_107_7) or (k141_120_104 and k141_120_105) | -
L hydroxyproline reductase  NAD | L 1 Pyrroline 3 hydroxy 5 carboxylate + 2 H+ + NADH => Trans 4 Hydroxy L proline + NAD+ | cytosol | 1.5.1.12, 1.5.1.2 | k141_552_7 | -
L hydroxyproline reductase  NADP | L 1 Pyrroline 3 hydroxy 5 carboxylate + 2 H+ + NADPH <=> Trans 4 Hydroxy L proline + NADP+ | cytosol | 1.5.1.12, 1.5.1.2 | k141_277_4 or k141_552_7 | -
Trans-4-Hydroxy-L-proline:NAD+ 5-oxidoreductase Arginine and proline metabolism EC:1.5.1.2 | Trans 4 Hydroxy L proline + NAD+ <=> L 1 Pyrroline 3 hydroxy 5 carboxylate + 2 H+ + NADH | cytosol | 1.5.1.12, 1.5.1.2 | k141_277_4 or k141_423_2 | -
L-1-pyrroline-3-hydroxy-5-carboxylate dehydrogenase | L 1 Pyrroline 3 hydroxy 5 carboxylate + 2 H2O + NAD+ => L erythro 4 Hydroxyglutamate + H+ + NADH | cytosol | 1.2.1.88, 1.5.1.12 | k141_423_2 or k141_78_29 | -
PY5CCR | L 1 Pyrroline 3 hydroxy 5 carboxylate + NADH + 2 H+ => Trans 4 Hydroxy L proline + NAD+ | cytosol | - | k141_552_7 | -
PY5CCR2 | L 1 Pyrroline 3 hydroxy 5 carboxylate + NADPH + 2 H+ => Trans 4 Hydroxy L proline + NADP+ | cytosol | - | k141_552_7 | -
PY5CDHE | L 1 Pyrroline 3 hydroxy 5 carboxylate + 2 H2O + NADP+ => L erythro 4 Hydroxyglutamate + H+ + NADPH | cytosol | - | k141_78_29 | -